One subsystem of Ethanoligenens_0 (cgj-tang/MAMBO_MCMC_run), a genome-scale metabolic model of an organism or community that the file does not name: 17 reactions and 4 genes.
The model file names no subsystems; reactions are grouped by the subsystem or pathway that their identifiers have in BiGG, VMH, KEGG or MetaCyc, so a group may be only a fragment of its pathway.

1. cob(I)alamin adenosyltransferase, EC 2.5.1.17
   ATP + Cbl <-> Calomide + Triphosphate  (cytosol_0)
   Genes: kb|g.2855.peg.925

2. ATP:cobinamide Cobeta-adenosyltransferase, EC 2.5.1.17
   ATP + Cobinamide <-> Triphosphate + Adenosyl cobinamide  (cytosol_0)
   Genes: kb|g.2855.peg.925

3. ATP:cob(I)yrinic acid-a,c-diamide Cobeta-adenosyltransferase, EC 2.5.1.17
   ATP + Cob(I)yrinate diamide <-> Triphosphate + Adenosyl cobyrinate diamide  (cytosol_0)
   Genes: kb|g.2855.peg.925

4. rxn04413, EC 2.7.1.156
   GTP + Adenosyl cobinamide -> GDP + H+ + Adenosyl cobinamide phosphate  (cytosol_0)
   Genes: unknown gene

5. Adenosyl cobinamide phosphate guanyltransferase, EC 2.7.7.62
   GTP + H+ + Adenosyl cobinamide phosphate -> PPi + Adenosylcobinamide-GDP  (cytosol_0)
   Genes: unknown gene

6. Adenosylcobalamin 5'-phosphate synthase, EC 2.7.8.26
   alpha-Ribazole + Adenosylcobinamide-GDP -> GMP + Calomide  (cytosol_0)
   Genes: unknown gene

7. (S)-4-Amino-5-oxopentanoate 4,5-aminomutase, EC 5.4.3.8
   5-Aminolevulinate <-> L-Glutamate1-semialdehyde  (cytosol_0)
   Genes: kb|g.2855.peg.2309

8. L-Glutamate:tRNA(Glu) ligase (AMP-forming), EC 6.1.1.17, 6.1.1.24
   ATP + L-Glutamate + H+ + tRNA-Glu -> PPi + AMP + L-Glutamyl-tRNA-Glu  (cytosol_0)
   Genes: kb|g.2855.peg.2874

9. Protoporphyrin ferro-lyase, EC 4.99.1.1
   Heme + 2 H+ -> Protoporphyrin + Fe2+  (cytosol_0)
   Genes: unknown gene

10. Protoporphyrinogen-IX:oxygen oxidoreductase, EC 1.3.3.4
   6 H2O + 2 Protoporphyrin -> 3 O2 + 2 ProtoporphyrinogenIX  (cytosol_0)
   Genes: unknown gene

11. Coproporphyrinogen:oxygen oxidoreductase(decarboxylating), EC 1.3.3.3
   2 H2O + 2 CO2 + ProtoporphyrinogenIX -> O2 + 2 H+ + CoproporphyrinogenIII  (cytosol_0)
   Genes: unknown gene

12. Uroporphyrinogen-III carboxy-lyase, EC 4.1.1.37
   4 CO2 + CoproporphyrinogenIII -> 4 H+ + UroporphyrinogenIII  (cytosol_0)
   Genes: unknown gene

13. S-Adenosyl-L-methionine:uroporphyrin-III C-methyltransferase, EC 2.1.1.107
   2 S-Adenosyl-L-methionine + UroporphyrinogenIII -> 2 S-Adenosyl-homocysteine + 2 H+ + Precorrin 2  (cytosol_0)
   Genes: unknown gene

14. S-Adenosyl-L-methionine:uroporphyrin-III C-methyltransferase, EC 1.3.1.76
   NAD + Precorrin 2 -> NADH + H+ + Sirohydrochlorin  (cytosol_0)
   Genes: unknown gene

15. S-Adenosyl-L-methionine:uroporphyrin-III C-methyltransferase, EC 4.99.1.4
   Sirohydrochlorin + Fe2+ -> 2 H+ + Siroheme  (cytosol_0)
   Genes: unknown gene

16. Nicotinate-nucleotide:dimethylbenzimidazole, EC 2.4.2.21
   Nicotinate ribonucleotide + Dimethylbenzimidazole -> H+ + Niacin + alpha-Ribazole 5'-phosphate  (cytosol_0)
   Genes: unknown gene

17. alpha-ribazole 5-phosphate phosphatase, EC 3.1.3.73
   H2O + alpha-Ribazole 5'-phosphate -> Phosphate + H+ + alpha-Ribazole  (cytosol_0)
   Genes: kb|g.2855.peg.2718

Subsystem: Porphyrin and chlorophyll metabolism